Lactobacillus fermentum strain NCDC 400 (Tjmoutinho/Lactobacillus): Histidine metabolism
Organism: Limosilactobacillus fermentum
9 reactions and 11 genes.
The model file names no subsystems; reactions are grouped by the subsystem or pathway that their identifiers have in BiGG, VMH, KEGG or MetaCyc, so a group may be only a fragment of its pathway.

1. 5-Amino-2-oxopentanoate:2-oxoglutarate aminotransferase, EC 2.6.1.9
   2-Oxoglutarate + L-histidinol-phosphate ⇌ L-Glutamate + imidazole acetol-phosphate  (cytosol)
   Genes: 1613_._168_._peg_._1108

2. N-Formimino-L-glutamate formiminohydrolase, EC 3.5.3.8
   L-Glutamate + Formamide → H2O + N-Formimino-L-glutamate  (cytosol)
   Genes: 1613_._168_._peg_._624

3. 5-Formiminotetrahydrofolate:L-glutamate N-formiminotransferase, EC 2.1.2.5
   L-Glutamate + 5-Formiminotetrahydrofolate ⇌ Tetrahydrofolate + N-Formimino-L-glutamate  (cytosol)
   Genes: 1613_._168_._peg_._2006

4. beta-Alanyl-N(pai)-methyl-L-histidine hydrolase, EC 3.4.13.20, 3.4.13.5
   H2O + Anserine ⇌ beta-Alanine + 1-Methylhistidine  (cytosol)
   Genes: 1613_._168_._peg_._1349

5. N-Formyl-L-aspartate amidohydrolase, EC 3.5.1.15, 3.5.1.8
   H2O + N-Formyl-L-aspartate ⇌ L-Aspartate + Formate  (cytosol)
   Genes: 1613_._168_._peg_._1290 or 1613_._168_._peg_._2027

6. Imidazole-glycerol-3-phosphate synthase, EC 2.4.2.-, 4.1.3.-, 4.3.2.10
   L-Glutamine + phosphoribulosylformimino-AICAR-phosphate → L-Glutamate + 2 H+ + D-erythro-imidazol-glycerol-phosphate + AICAR  (cytosol)
   Genes: 1613_._168_._peg_._1104 or 1613_._168_._peg_._1105

7. D-erythro-1-(Imidazol-4-yl)glycerol 3-phosphate hydro-lyase, EC 4.2.1.19
   D-erythro-imidazol-glycerol-phosphate → H2O + imidazole acetol-phosphate  (cytosol)
   Genes: 1613_._168_._peg_._1604

8. Phosphoribosyl-ATP pyrophosphohydrolase, EC 3.6.1.31
   H2O + Phosphoribosyl-ATP → PPi + 2 H+ + Phosphoribosyl-AMP  (cytosol)
   Genes: 1613_._168_._peg_._1106 and 1613_._168_._peg_._1107

9. 1-(5-phospho-D-ribosyl)-AMP 1,6-hydrolase, EC 3.5.4.19
   H2O + Phosphoribosyl-AMP ⇌ phosphoribosylformiminoaicar-phosphate  (cytosol)
   Genes: 1613_._168_._peg_._1106 and 1613_._168_._peg_._1107